Aminoacyl-tRNA biosynthesis - Leclercia sp. J807
KEGG pathway lea00970
Organism: Leclercia sp. J807 (Prokaryotes > Bacteria > Enterobacteria > Leclercia)
The steps and any description are KEGG's general ones. This genome's genes are matched to them by orthology.
Class: Genetic Information Processing > Translation

Reactions:
* L-Tyrosine => L-Tyrosyl-tRNA(Tyr). ATP + L-Tyrosine + tRNA(Tyr) <=> AMP + Diphosphate + L-Tyrosyl-tRNA(Tyr) (R02918, EC 6.1.1.1). Catalysed by tyrosyl-tRNA synthetase: tyrS (GNG26_09705).
* L-Alanine => L-Alanyl-tRNA. ATP + L-Alanine + tRNA(Ala) <=> AMP + Diphosphate + L-Alanyl-tRNA (R03038, EC 6.1.1.7). Catalysed by alanyl-tRNA synthetase: GNG26_03200, alaS (GNG26_17450).
* L-Arginine => L-Arginyl-tRNA(Arg). ATP + L-Arginine + tRNA(Arg) <=> AMP + Diphosphate + L-Arginyl-tRNA(Arg) (R03646, EC 6.1.1.19). Catalysed by arginyl-tRNA synthetase: argS (GNG26_13825).
* L-Asparagine => L-Asparaginyl-tRNA(Asn). ATP + L-Asparagine + tRNA(Asn) <=> AMP + Diphosphate + L-Asparaginyl-tRNA(Asn) (R03648, EC 6.1.1.22). Catalysed by asparaginyl-tRNA synthetase: asnS (GNG26_07465).
* L-Cysteine => L-Cysteinyl-tRNA(Cys). ATP + L-Cysteine + tRNA(Cys) <=> AMP + Diphosphate + L-Cysteinyl-tRNA(Cys) (R03650, EC 6.1.1.16). Catalysed by cysteinyl-tRNA synthetase: cysS (GNG26_05110).
* L-Glutamine => Glutaminyl-tRNA. ATP + L-Glutamine + tRNA(Gln) <=> AMP + Diphosphate + Glutaminyl-tRNA (R03652, EC 6.1.1.18). Catalysed by glutaminyl-tRNA synthetase: glnS (GNG26_06105).
* Glycine => Glycyl-tRNA(Gly). ATP + Glycine + tRNA(Gly) <=> AMP + Diphosphate + Glycyl-tRNA(Gly) (R03654, EC 6.1.1.14). Catalysed by glycyl-tRNA synthetase alpha chain: glyQ (GNG26_00780); glycyl-tRNA synthetase beta chain: glyS (GNG26_00785).
* L-Histidine => L-Histidyl-tRNA(His). ATP + L-Histidine + tRNA(His) <=> AMP + Diphosphate + L-Histidyl-tRNA(His) (R03655, EC 6.1.1.21). Catalysed by histidyl-tRNA synthetase: hisS (GNG26_16475).
* L-Isoleucine => L-Isoleucyl-tRNA(Ile). ATP + L-Isoleucine + tRNA(Ile) <=> AMP + Diphosphate + L-Isoleucyl-tRNA(Ile) (R03656, EC 6.1.1.5). Catalysed by isoleucyl-tRNA synthetase: ileS (GNG26_03175).
* L-Leucine => L-Leucyl-tRNA. ATP + L-Leucine + tRNA(Leu) <=> AMP + Diphosphate + L-Leucyl-tRNA (R03657, EC 6.1.1.4). Catalysed by leucyl-tRNA synthetase: leuS (GNG26_05975).
* L-Lysine => L-Lysyl-tRNA. ATP + L-Lysine + tRNA(Lys) <=> AMP + Diphosphate + L-Lysyl-tRNA (R03658, EC 6.1.1.6). Catalysed by lysyl-tRNA synthetase, class II: lysS (GNG26_18125).
* L-Methionine => L-Methionyl-tRNA. ATP + L-Methionine + tRNA(Met) <=> AMP + Diphosphate + L-Methionyl-tRNA (R03659, EC 6.1.1.10). Catalysed by methionyl-tRNA synthetase: metG (GNG26_15025).
* L-Methionyl-tRNA + 10-Formyltetrahydrofolate <=> Tetrahydrofolate + N-Formylmethionyl-tRNA (R03940, EC 2.1.2.9). Catalysed by methionyl-tRNA formyltransferase: GNG26_19960.
* L-Phenylalanine => L-Phenylalanyl-tRNA(Phe). ATP + L-Phenylalanine + tRNA(Phe) <=> AMP + Diphosphate + L-Phenylalanyl-tRNA(Phe) (R03660, EC 6.1.1.20). Catalysed by phenylalanyl-tRNA synthetase alpha chain: pheS (GNG26_09240); phenylalanyl-tRNA synthetase beta chain: pheT (GNG26_09245).
* L-Proline => L-Prolyl-tRNA(Pro). ATP + L-Proline + tRNA(Pro) <=> AMP + Diphosphate + L-Prolyl-tRNA(Pro) (R03661, EC 6.1.1.15). Catalysed by prolyl-tRNA synthetase: proS (GNG26_03920).
* L-Serine => L-Seryl-tRNA(Ser). ATP + L-Serine + tRNA(Ser) <=> AMP + Diphosphate + L-Seryl-tRNA(Ser) (R03662, EC 6.1.1.11). Catalysed by seryl-tRNA synthetase: serS (GNG26_07300).
* L-Threonine => L-Threonyl-tRNA(Thr). ATP + L-Threonine + tRNA(Thr) <=> AMP + Diphosphate + L-Threonyl-tRNA(Thr) (R03663, EC 6.1.1.3). Catalysed by threonyl-tRNA synthetase: thrS (GNG26_09215).
* L-Tryptophan => L-Tryptophanyl-tRNA(Trp). ATP + L-Tryptophan + tRNA(Trp) <=> AMP + Diphosphate + L-Tryptophanyl-tRNA(Trp) (R03664, EC 6.1.1.2). Catalysed by tryptophanyl-tRNA synthetase: trpS (GNG26_20360).
* L-Valine => L-Valyl-tRNA(Val). ATP + L-Valine + tRNA(Val) <=> AMP + Diphosphate + L-Valyl-tRNA(Val) (R03665, EC 6.1.1.9). Catalysed by valyl-tRNA synthetase: GNG26_19600.
* L-Aspartate => L-Aspartyl-tRNA(Asp). tRNA(Asp) + L-Aspartate + ATP <=> L-Aspartyl-tRNA(Asp) + Diphosphate + AMP (R05577, EC 6.1.1.12). Catalysed by aspartyl-tRNA synthetase: aspS (GNG26_13785).
* L-Glutamate => L-Glutamyl-tRNA(Glu). tRNA(Glu) + L-Glutamate + ATP <=> L-Glutamyl-tRNA(Glu) + Diphosphate + AMP (R05578, EC 6.1.1.17). Catalysed by glutamyl-tRNA synthetase: gltX (GNG26_16075).
* L-Serine => L-Seryl-tRNA(Sec). ATP + L-Serine + tRNA(Sec) <=> AMP + Diphosphate + L-Seryl-tRNA(Sec) (R08218, EC 6.1.1.11). Catalysed by seryl-tRNA synthetase: serS.
* L-Seryl-tRNA(Sec) => L-Selenocysteinyl-tRNA(Sec). L-Seryl-tRNA(Sec) + Selenophosphoric acid <=> L-Selenocysteinyl-tRNA(Sec) + Orthophosphate (R08219, EC 2.9.1.1). Catalysed by L-seryl-tRNA(Ser) seleniumtransferase: GNG26_00670, GNG26_02155.

Other genes on the map:
* GNG26_03965: tRNA-Ala [K14218]
* GNG26_16055: tRNA-Ala [K14218]
* GNG26_16060: tRNA-Ala [K14218]
* GNG26_19905: tRNA-Ala [K14218]
* GNG26_22215: tRNA-Ala [K14218]
* GNG26_05140: tRNA-Arg [K14219]
* GNG26_08660: tRNA-Arg [K14219]
* GNG26_15905: tRNA-Arg [K14219]
* GNG26_17420: tRNA-Arg [K14219]
* GNG26_17425: tRNA-Arg [K14219]
* GNG26_17430: tRNA-Arg [K14219]
* GNG26_17435: tRNA-Arg [K14219]
* GNG26_21330: tRNA-Arg [K14219]
* GNG26_14510: tRNA-Asn [K14220]
* GNG26_14525: tRNA-Asn [K14220]
* GNG26_14550: tRNA-Asn [K14220]
* GNG26_14560: tRNA-Asn [K14220]
* GNG26_03980: tRNA-Asp [K14221]
* GNG26_04035: tRNA-Asp [K14221]
* GNG26_21485: tRNA-Asp [K14221]
* GNG26_14240: tRNA-Cys [K14222]
* GNG26_06040: tRNA-Gln [K14223]
* GNG26_06045: tRNA-Gln [K14223]
* GNG26_06055: tRNA-Gln [K14223]
* GNG26_06060: tRNA-Gln [K14223]
* GNG26_01605: tRNA-Glu [K14224]
* GNG26_16845: tRNA-Glu [K14224]
* GNG26_21085: tRNA-Glu [K14224]
* GNG26_21500: tRNA-Glu [K14224]
* GNG26_00915: tRNA-Gly [K14225]
* GNG26_01785: tRNA-Gly [K14225]
* GNG26_01790: tRNA-Gly [K14225]
* GNG26_01795: tRNA-Gly [K14225]
* GNG26_14245: tRNA-Gly [K14225]
* GNG26_18110: tRNA-Gly [K14225]
* GNG26_21325: tRNA-His [K14226]
* GNG26_03960: tRNA-Ile [K14227]
* GNG26_19910: tRNA-Ile [K14227]
* GNG26_22220: tRNA-Ile [K14227]
* GNG26_02300: tRNA-Leu [K14228]
* GNG26_02900: tRNA-Leu [K14228]
* GNG26_02905: tRNA-Leu [K14228]
* GNG26_02910: tRNA-Leu [K14228]
* GNG26_06065: tRNA-Leu [K14228]
* GNG26_14235: tRNA-Leu [K14228]
* GNG26_19390: tRNA-Leu [K14228]
* GNG26_21320: tRNA-Leu [K14228]
* GNG26_06330: tRNA-Lys [K14229]
* GNG26_06340: tRNA-Lys [K14229]
* GNG26_06345: tRNA-Lys [K14229]
* GNG26_06350: tRNA-Lys [K14229]
* GNG26_16095: tRNA-Lys [K14229]
* GNG26_06050: tRNA-Met [K14230]
* GNG26_06070: tRNA-Met [K14230]
* GNG26_17865: tRNA-Met [K14230]
* GNG26_17870: tRNA-Met [K14230]
* GNG26_17875: tRNA-Met [K14230]
* GNG26_18995: tRNA-Ile [K14230]
* GNG26_19380: tRNA-Met [K14230]
* GNG26_01625: tRNA-Phe [K14231]
* GNG26_18545: tRNA-Phe [K14231]
* GNG26_00870: tRNA-Pro [K14232]
* GNG26_15370: tRNA-Pro [K14232]
* GNG26_21315: tRNA-Pro [K14232]
* GNG26_07650: tRNA-Ser [K14233]
* GNG26_07675: tRNA-Ser [K14233]
* GNG26_08000: tRNA-Ser [K14233]
* GNG26_08035: tRNA-Ser [K14233]
* GNG26_14500: tRNA-Ser [K14233]
* GNG26_17440: tRNA-Ser [K14233]
* GNG26_00905: tRNA-Thr [K14234]
* GNG26_00920: tRNA-Thr [K14234]
* GNG26_04155: tRNA-Thr [K14234]
* GNG26_19890: tRNA-Thr [K14234]
* GNG26_21480: tRNA-Trp [K14235]
* GNG26_00910: tRNA-Tyr [K14236]
* GNG26_13005: tRNA-Tyr [K14236]
* GNG26_13015: tRNA-Tyr [K14236]
* GNG26_06335: tRNA-Val [K14237]
* GNG26_09555: tRNA-Val [K14237]
* GNG26_09560: tRNA-Val [K14237]
* GNG26_16080: tRNA-Val [K14237]
* GNG26_16085: tRNA-Val [K14237]
* GNG26_16090: tRNA-Val [K14237]
* GNG26_00340: tRNA-Sec [K14238]
